Citrate cycle (TCA cycle) in an organism or community that the file does not name
Subsystem of iMF721 4 April 2014 (combogenomics/SyntheticMicrobialLoop), a genome-scale metabolic model of an organism or community that the file does not name. It holds 12 reactions and 11 genes.
The model file names no subsystems; reactions are grouped by the subsystem or pathway that their identifiers have in BiGG, VMH, KEGG or MetaCyc, so a group may be only a fragment of its pathway.

1. Isocitrate:NADP+ oxidoreductase (decarboxylating), EC 1.1.1.42
   NADP + Isocitrate <=> NADPH + H+ + Oxalosuccinate  (cytosol)
   Genes: PSHAa1303 and PSHAa1727

2. Oxalosuccinate:NADP+ oxidoreductase (decarboxylating), EC 1.1.1.42
   H+ + Oxalosuccinate => CO2 + 2-Oxoglutarate  (cytosol)
   Genes: PSHAa1303 and PSHAa1727

3. Isocitrate:NAD+ oxidoreductase (decarboxylating), EC 1.1.1.41
   NAD + Isocitrate <=> NADH + CO2 + 2-Oxoglutarate  (cytosol)
   Genes: PSHAb0465

4. 2-Oxoglutarate:Thiamin diphosphate 2-oxidoreductase(decarboxylating, EC 1.2.4.2
   2-Oxoglutarate + TPP + H+ => CO2 + 3-Carboxy-1-hydroxypropyl-ThPP  (cytosol)
   Genes: PSHAa1647

5. 3-Carboxy-1-hydroxypropyl-ThPP:lipoamde, EC 1.2.4.2
   Lipoamide + 3-Carboxy-1-hydroxypropyl-ThPP <=> TPP + S-Succinyldihydrolipoamide  (cytosol)
   Genes: PSHAa1647

6. succinyl-CoA:enzyme N6-(dihydrolipoyl)lysine S-succinyltransferase, EC 2.3.1.61
   Succinyl-CoA + Dihydrolipoamide <=> CoA + S-Succinyldihydrolipoamide  (cytosol)
   Genes: PSHAa1646

7. (S)-malate:NAD+ oxidoreductase, EC 1.1.1.299, 1.1.1.37
   NAD + L-Malate <=> NADH + Oxaloacetate + H+  (cytosol)
   Genes: PSHAa2658

8. Citrate oxaloacetate-lyase ((pro-3S)-CH2COO- -> acetyl-CoA), EC 2.3.3.3
   CoA + H+ + Citrate <=> H2O + Acetyl-CoA + Oxaloacetate  (cytosol)
   Genes: PSHAa1653

9. (S)-Malate hydro-lyase, EC 4.2.1.2
   L-Malate => H2O + Fumarate  (cytosol)
   Genes: PSHAa1166

10. Succinate:CoA ligase (ADP-forming), EC 6.2.1.5
   ATP + CoA + Succinate => ADP + Phosphate_HO4P + Succinyl-CoA  (cytosol)
   Genes: PSHAa1645 and PSHAa1644

11. citrate hydro-lyase, EC 4.2.1.3
   Citrate <=> H2O + cis-Aconitate  (cytosol)
   Genes: PSHAa0159

12. isocitrate hydro-lyase, EC 4.2.1.3
   Isocitrate <=> H2O + cis-Aconitate  (cytosol)
   Genes: PSHAa0159